Lactobacillus sp. HMSC072E07 (Tjmoutinho/Lactobacillus): Arginine and proline metabolism
Organism: Lactobacillus sp. HMSC072E07
12 reactions and 9 genes.
The model file names no subsystems; reactions are grouped by the subsystem or pathway that their identifiers have in BiGG, VMH, KEGG or MetaCyc, so a group may be only a fragment of its pathway.

- ATP + L-Glutamate ⇌ ADP + L-Glutamyl 5-phosphate in the cytosol. ATP:L-glutamate 5-phosphotransferase (EC 2.7.2.11), encoded by 1715100_._3_._peg_._1172.
- NADPH + H+ + L-Glutamyl 5-phosphate → NADP + Phosphate + L-Glutamate5-semialdehyde in the cytosol. L-glutamate-5-semialdehyde:NADP+ 5-oxidoreductase (phosphorylating) (EC 1.2.1.41), encoded by 1715100_._3_._peg_._1173.
- L-Glutamate5-semialdehyde → H2O + H+ + 1-Pyrroline-5-carboxylate in the cytosol. L-glutamate 5-semialdehyde dehydratase (spontaneous), no gene assigned.
- NADP + L-Proline ⇌ NADPH + 2 H+ + 1-Pyrroline-5-carboxylate in the cytosol. L-Proline:NADP+ 5-oxidoreductase (EC 1.5.1.2), encoded by 1715100_._3_._peg_._2515.
- NAD + L-Proline ⇌ NADH + 2 H+ + 1-Pyrroline-5-carboxylate in the cytosol. L-Proline:NAD+ 5-oxidoreductase (EC 1.5.1.2), encoded by 1715100_._3_._peg_._2515.
- H2O + NADP + gamma-glutamyl-gamma-butyraldehyde → NADPH + 2 H+ + gamma-Glutamyl-GABA in the cytosol. gamma-glutamyl-gamma aminobutyric acid dehydrogenase (EC 1.2.1.-), encoded by 1715100_._3_._peg_._9.
- H2O + 4-Guanidinobutanamide → NH3 + 4-Guanidinobutanoate in the cytosol. 4-Guanidinobutanamide amidohydrolase (EC 3.5.1.4), encoded by 1715100_._3_._peg_._1684.
- L-Arginine + GABA ⇌ Ornithine + 4-Guanidinobutanoate in the cytosol. L-Arginine:4-aminobutanoate amidinotransferase (EC 2.1.4.1), encoded by 1715100_._3_._peg_._925.
- Ornithine + H+ → CO2 + Putrescine in the cytosol. L-ornithine carboxy-lyase (putrescine-forming) (EC 4.1.1.17), encoded by 1715100_._3_._peg_._756 or 1715100_._3_._peg_._15.
- Ornithine ⇌ NH3 + L-Proline in the cytosol. L-ornithine ammonia-lyase (cyclizing; L-proline-forming) (EC 4.3.1.12), encoded by 1715100_._3_._peg_._459.
- H2O + NAD + 4-Aminobutanal → NADH + 2 H+ + GABA in the cytosol. 4-aminobutanal:NAD+ 1-oxidoreductase (EC 1.2.1.-, 1.2.1.19, 1.2.1.3), encoded by 1715100_._3_._peg_._9.
- H2O + NAD + gamma-glutamyl-gamma-butyraldehyde → NADH + 2 H+ + gamma-Glutamyl-GABA in the cytosol. rxn05126 (EC 1.2.1.-), encoded by 1715100_._3_._peg_._9.

Genes: 1715100_._3_._peg_._1172, 1715100_._3_._peg_._756, 1715100_._3_._peg_._15, 1715100_._3_._peg_._9, 1715100_._3_._peg_._459, 1715100_._3_._peg_._1684, 1715100_._3_._peg_._2515, 1715100_._3_._peg_._925, 1715100_._3_._peg_._1173